Bisphenol degradation in Ramlibacter tataouinensis (strain ATCC BAA-407 / DSM 14655 / LMG 21543 / TTB310)
Subsystem of Path2Models BMID000000141592, a genome-scale metabolic model of Ramlibacter tataouinensis (strain ATCC BAA-407 / DSM 14655 / LMG 21543 / TTB310). It holds 4 reactions and 1 gene.
The model assigns no subsystems; reactions are grouped by the KEGG pathway of their KEGG reaction, so a group may be only a fragment of its pathway. Arrows are two-way because the pipeline did not curate directions.

- H2O + 1,2-bis(4-hydroxyphenyl)propan-2-ol + NAD(+) ⇌ H(+) + NADH(2-) + bisphenol A + dioxygen in the intracellular. R06883 (EC 1.14.-.-), encoded by Rta_14540. KEGG R06883.
- H2O + 2,3-Bis(4-hydroxyphenyl)-1,2-propanediol + NAD(+) ⇌ H(+) + NADH(2-) + 2,2-bis(4-hydroxyphenyl)-1-propanol + dioxygen in the intracellular. R06888 (EC 1.14.-.-), encoded by Rta_14540. KEGG R06888.
- Bis(4-hydroxyphenyl)methane ⇌ Bis(4-hydroxyphenyl)methanol in the intracellular. R09102 (EC 1.14.-.-), encoded by Rta_14540. KEGG R09102.
- 4,4'-Dihydroxybenzophenone ⇌ 4-Hydroxyphenyl-4-hydroxybenzoate in the intracellular. R09104 (EC 1.14.-.-), encoded by Rta_14540. KEGG R09104.